AGORA2 Blautia nov ERR2230110: Plant polysaccharide degradation
Organism: Blautia nov ERR2230110
5 reactions and 5 genes.

1. a-galactosidase (stachyose) (STYSGH), EC 3.2.1.22
   H2O + Stachyose <=> D-Galactose + Raffinose  (cytosol)
   Genes: ERR2230110.contigs.RAST.CDS.1187 or ERR2230110.contigs.RAST.CDS.1084
   MetaNetX MNXR35877

2. Raffinose galactohydrolase (RAFGH), EC 3.2.1.22
   H2O + Raffinose => D-Galactose + Sucrose  (cytosol)
   Genes: ERR2230110.contigs.RAST.CDS.1084 or ERR2230110.contigs.RAST.CDS.1187
   MetaNetX MNXR32322

3. sucrose hydrolyzing enzyme (SUCR), EC 3.2.1.26
   H2O + Sucrose => D-Fructose + D-glucose  (cytosol)
   Genes: ERR2230110.contigs.RAST.CDS.2169
   MetaNetX MNXR93687

4. raffinose hydrolyzing enzyme (RAFH), EC 3.2.1.26
   H2O + Raffinose => D-Fructose + Melibiose  (cytosol)
   Genes: ERR2230110.contigs.RAST.CDS.531 or ERR2230110.contigs.RAST.CDS.2315
   MetaNetX MNXR84097

5. a-galactosidase (melibiose) (GALS3), EC 3.2.1.22
   H2O + Melibiose => D-Galactose + D-glucose  (cytosol)
   Genes: ERR2230110.contigs.RAST.CDS.1187 or ERR2230110.contigs.RAST.CDS.1084
   MetaNetX MNXR93706

Genes: ERR2230110.contigs.RAST.CDS.1187, ERR2230110.contigs.RAST.CDS.1084, ERR2230110.contigs.RAST.CDS.531, ERR2230110.contigs.RAST.CDS.2315, ERR2230110.contigs.RAST.CDS.2169